Path2Models BMID000000141981: Butirosin and neomycin biosynthesis
Organism: Bifidobacterium adolescentis (strain ATCC 15703 / DSM 20083 / NCTC 11814 / E194a)
1 reaction and 1 gene.
The model assigns no subsystems; reactions are grouped by the KEGG pathway of their KEGG reaction, so a group may be only a fragment of its pathway. Arrows are two-way because the pipeline did not curate directions.

1. FMNH2:NADP+ oxidoreductase (MNXR55424_i), EC 1.5.1.-, 1.5.1.29, 1.5.1.38, 1.5.1.39
   2 H(+) + flavin mononucleotide + NADPH ⇌ FMNH2 + NADP(+)  (intracellular)
   Genes: MetaCyc_GHPT_1632_MONOMER